One subsystem of AGORA2 Salmonella enterica subsp enterica serovar Agona str SH10GFN094, a genome-scale metabolic model of Salmonella enterica subsp enterica serovar Agona str SH10GFN094, version 2.01: 3 reactions and 1 gene.

- 3-Fluorocyclohexadiene-cis,cis-1,2-diol-1-carboxylate + Nicotinamide adenine dinucleotide → 3-Fluorocatechol + Carbon dioxide + Nicotinamide adenine dinucleotide - reduced in the cytosol. 3-fluorocyclohexadiene-cis,cis-1,2-diol-1-carboxylate:NAD+oxidoreductase (decarboxylating), encoded by WP_001112174.1.
- 4-Fluorocyclohexadiene-cis,cis-1,2-diol-1-carboxylate + Nicotinamide adenine dinucleotide ⇌ 4-Fluorocatechol + Carbon dioxide + Nicotinamide adenine dinucleotide - reduced in the cytosol. 4-fluorocyclohexadiene-cis,cis-1,2-diol-1-carboxylate:NAD+oxidoreductase (decarboxylating), encoded by WP_001112174.1.
- 5-Fluorocyclohexadiene-cis,cis-1,2-diol-1-carboxylate + Nicotinamide adenine dinucleotide ⇌ 4-Fluorocatechol + Carbon dioxide + Nicotinamide adenine dinucleotide - reduced in the cytosol. 5-Fluorocyclohexadiene-cis,cis-1,2-diol-1-carboxylate:NAD+oxidoreductase (decarboxylating), encoded by WP_001112174.1.

Subsystem: Fluorobenzoate degradation